EMBL GEMs Dorea longicatena DSM 13814: Valine, leucine, and isoleucine metabolism
Organism: Dorea longicatena DSM 13814
15 reactions and 11 genes.
The model file names no subsystems; reactions are grouped by the subsystem or pathway that their identifiers have in BiGG, VMH, KEGG or MetaCyc, so a group may be only a fragment of its pathway.

reaction | equation | compartment | EC | gene rule | PMID
Acetolactate synthase | H+ + 2 Pyruvate => (S)-2-Acetolactate + CO2 | cytosol | 2.2.1.6 | ilvB [WP_044919617_1] or (ilvN [WP_006427063_1] and ilvB [WP_006427064_1]) or (NQ508_RS09155 [WP_006428934_1] and ilvB [WP_044919617_1]) or (ilvB [WP_044919617_1] and ilvN [WP_044920023_1]) | -
Ketol-acid reductoisomerase (2,3-dihydroxy-3-methylbutanoate) | (R)-2,3-Dihydroxy-3-methylbutanoate + NADP+ <=> (S)-2-Acetolactate + H+ + NADPH | cytosol | 1.1.1.86 | ilvC [WP_006427586_1] | -
Dihydroxy-acid dehydratase (2,3-dihydroxy-3-methylbutanoate) | (R)-2,3-Dihydroxy-3-methylbutanoate => 3-Methyl-2-oxobutanoate + H2O | cytosol | 4.2.1.9 | ilvD [WP_006426737_1] | -
2-isopropylmalate synthase | 3-Methyl-2-oxobutanoate + Acetyl-CoA + H2O => 3-Carboxy-3-hydroxy-4-methylpentanoate + CoA + H+ | cytosol | 2.3.3.13 | NQ508_RS08090 [WP_006427323_1] | -
2-isopropylmalate hydratase | 2-Isopropylmaleate + H2O <=> 3-Carboxy-3-hydroxy-4-methylpentanoate | cytosol | 4.2.1.33 | NQ508_RS03845 [WP_006426302_1] and leuC [WP_006426306_1] | -
Valine transaminase | 2-Oxoglutarate + L-Valine <=> 3-Methyl-2-oxobutanoate + L-Glutamate | cytosol | 2.6.1.6 | NQ508_RS05275 [WP_006427062_1] | -
Isoleucine transaminase | 2-Oxoglutarate + L-Isoleucine <=> (S)-3-Methyl-2-oxopentanoate + L-Glutamate | cytosol | 2.6.1.42 | NQ508_RS05275 [WP_006427062_1] | -
Leucine transaminase | 2-Oxoglutarate + L-Leucine <=> 4-Methyl-2-oxopentanoate + L-Glutamate | cytosol | 2.6.1.67 | NQ508_RS05275 [WP_006427062_1] | -
3-isopropylmalate dehydrogenase | 3-Carboxy-2-hydroxy-4-methylpentanoate + NAD+ => 3-Carboxy-4-methyl-2-oxopentanoate + H+ + NADH | cytosol | 1.1.1.85 | leuB [WP_006426738_1] | -
2-Oxo-4-methyl-3-carboxypentanoate decarboxylation | 3-Carboxy-4-methyl-2-oxopentanoate + H+ => 4-Methyl-2-oxopentanoate + CO2 | cytosol | 1.1.1.85 | leuB [WP_006426738_1] (can also be spontaneous) | -
3-isopropylmalate dehydratase | 3-Carboxy-2-hydroxy-4-methylpentanoate <=> 2-Isopropylmaleate + H2O | cytosol | 4.2.1.33 | NQ508_RS03845 [WP_006426302_1] and leuC [WP_006426306_1] | -
L-threonine deaminase | L-Threonine => 2-Oxobutanoate + Ammonium | cytosol | 4.3.1.19 | ilvA [WP_006426667_1] | -
2-aceto-2-hydroxybutanoate synthase | 2-Oxobutanoate + H+ + Pyruvate => (S)-2-Aceto-2-hydroxybutanoate + CO2 | cytosol | 2.2.1.6 | (ilvN [WP_006427063_1] and ilvB [WP_006427064_1]) or (NQ508_RS09155 [WP_006428934_1] and ilvB [WP_044919617_1]) or (ilvB [WP_044919617_1] and ilvN [WP_044920023_1]) | -
Ketol-acid reductoisomerase (2-Acetolactate) | (S)-2-Aceto-2-hydroxybutanoate + H+ + NADPH <=> (R)-2,3-Dihydroxy-3-methylpentanoate + NADP+ | cytosol | 1.1.1.86 | ilvC [WP_006427586_1] | -
Dihydroxy-acid dehydratase (2,3-dihydroxy-3-methylpentanoate) | (R)-2,3-Dihydroxy-3-methylpentanoate => (S)-3-Methyl-2-oxopentanoate + H2O | cytosol | 4.2.1.9 | ilvD [WP_006426737_1] | -

Genes: ilvN, ilvB, NQ508_RS09155, ilvD, NQ508_RS05275, leuB, NQ508_RS03845, leuC, NQ508_RS08090, ilvC, ilvA